A KEGG organism pathway
Organism: Thermococcus peptonophilus (Prokaryotes > Archaea > Methanobacteriota > Thermococcus)
The steps and any description are KEGG's general ones. This genome's genes are matched to them by orthology.
Only part of this genome's gene assignments is listed here.

[Reaction sequence 1 (genes listed for only part of it)]
(1) Acetyl-CoA <=> Acetoacetyl-CoA. 2 Acetyl-CoA <=> CoA + Acetoacetyl-CoA (R00238, EC 2.3.1.9). Catalysed by acetyl-CoA C-acetyltransferase: A0127_03090.
(2) Acetoacetyl-CoA + Acetyl-CoA <=> (S)-3-Hydroxy-3-methylglutaryl-CoA. (S)-3-Hydroxy-3-methylglutaryl-CoA + CoA <=> Acetyl-CoA + H2O + Acetoacetyl-CoA (R01978, EC 2.3.3.10). Catalysed by hydroxymethylglutaryl-CoA synthase: A0127_03085.
(3) (S)-3-Hydroxy-3-methylglutaryl-CoA <=> (R)-Mevalonate. (R)-Mevalonate + CoA + 2 NADP+ <=> (S)-3-Hydroxy-3-methylglutaryl-CoA + 2 NADPH + 2 H+ (R02082, EC 1.1.1.34). Catalysed by hydroxymethylglutaryl-CoA reductase (NADPH): A0127_00535.
(4) (R)-Mevalonate <=> (R)-5-Phosphomevalonate. ATP + (R)-Mevalonate <=> ADP + (R)-5-Phosphomevalonate (R02245, EC 2.7.1.36). Catalysed by mevalonate kinase: A0127_07825.
(5) (R)-5-Phosphomevalonate <=> trans-Anhydromevalonate 5-phosphate. (R)-5-Phosphomevalonate <=> trans-Anhydromevalonate 5-phosphate + H2O (R12894, EC 4.2.1.182). Catalysed by phosphomecalonate degydratase small subunit: A0127_08685; phosphomecalonate degydratase large subunit: A0127_08680.
(6) trans-Anhydromevalonate 5-phosphate <=> Isopentenyl phosphate. trans-Anhydromevalonate 5-phosphate <=> Isopentenyl phosphate + CO2 (R12895, EC 4.1.1.126). Catalysed by flavin prenyltransferase: A0127_01785; anhydromevalonate phosphate decarboxylase: A0127_00490.
(7) From the product of step 3: (R)-Mevalonate <=> (R)-Mevalonate 3-phosphate. Reaction R10779.
(8) (R)-Mevalonate 3-phosphate <=> (R)-Mevalonate 3,5-bisphosphate. Reaction R10780.
(9) (R)-Mevalonate 3,5-bisphosphate <=> Isopentenyl phosphate. Reaction R10781.
(10) Isopentenyl phosphate <=> Isopentenyl diphosphate. ATP + Isopentenyl phosphate <=> ADP + Isopentenyl diphosphate (R10093, EC 2.7.4.26). Catalysed by isopentenyl phosphate kinase: A0127_07835.
(11) Isopentenyl diphosphate <=> Dimethylallyl diphosphate (R01123, EC 5.3.3.2). Catalysed by isopentenyl-diphosphate Delta-isomerase: A0127_07850.

[Reaction sequence 2]
(1) D-Glucose 1-phosphate <=> dTDP-glucose. dTTP + D-Glucose 1-phosphate <=> Diphosphate + dTDP-glucose (R02328, EC 2.7.7.24). Catalysed by glucose-1-phosphate thymidylyltransferase: A0127_06600, A0127_06690; UDP-N-acetylglucosamine diphosphorylase / glucose-1-phosphate thymidylyltransferase / UDP-N-acetylgalactosamine diphosphorylase / glucosamine-1-phosphate N-acetyltransferase / galactosamine-1-phosphate N-acetyltransferase: A0127_09000.
(2) dTDP-glucose <=> dTDP-4-oxo-6-deoxy-D-glucose. dTDP-glucose <=> dTDP-4-oxo-6-deoxy-D-glucose + H2O (R06513, EC 4.2.1.46). Catalysed by dTDP-glucose 4,6-dehydratase: A0127_06595.
(3) dTDP-4-oxo-6-deoxy-D-glucose <=> dTDP-4-dehydro-beta-L-rhamnose (R06514, EC 5.1.3.13). Catalysed by dTDP-4-dehydrorhamnose 3,5-epimerase: A0127_06580.
(4) dTDP-4-dehydro-beta-L-rhamnose <=> dTDP-L-rhamnose. dTDP-L-rhamnose + NADP+ <=> dTDP-4-dehydro-beta-L-rhamnose + NADPH + H+ (R02777, EC 1.1.1.133). Catalysed by dTDP-4-dehydrorhamnose reductase: A0127_06565.

[Reaction sequence 3]
(1) Dimethylallyl diphosphate + Isopentenyl diphosphate <=> Geranyl diphosphate. Dimethylallyl diphosphate + Isopentenyl diphosphate <=> Diphosphate + Geranyl diphosphate (R01658, EC 2.5.1.1). Catalysed by geranylgeranyl diphosphate synthase, type I: A0127_07865.
(2) Geranyl diphosphate + Isopentenyl diphosphate <=> trans,trans-Farnesyl diphosphate. Geranyl diphosphate + Isopentenyl diphosphate <=> Diphosphate + trans,trans-Farnesyl diphosphate (R02003, EC 2.5.1.10). Catalysed by geranylgeranyl diphosphate synthase, type I: A0127_07865.
(3) trans,trans-Farnesyl diphosphate + Isopentenyl diphosphate <=> Geranylgeranyl diphosphate. trans,trans-Farnesyl diphosphate + Isopentenyl diphosphate <=> Diphosphate + Geranylgeranyl diphosphate (R02061, EC 2.5.1.29). Catalysed by geranylgeranyl diphosphate synthase, type I: A0127_07865.

[Reaction sequence 4 (genes listed for only part of it)]
(1) GTP <=> 2,5-Diamino-6-(5-phospho-D-ribosylamino)pyrimidin-4(3H)-one. GTP + 4 H2O <=> Formate + 2,5-Diamino-6-(5-phospho-D-ribosylamino)pyrimidin-4(3H)-one + 2 Orthophosphate (R00425, EC 3.5.4.25). Catalysed by 3,4-dihydroxy 2-butanone 4-phosphate synthase / GTP cyclohydrolase II: A0127_02220.
(2) 2,5-Diamino-6-(5-phospho-D-ribosylamino)pyrimidin-4(3H)-one <=> 5-Amino-6-(5'-phosphoribosylamino)uracil. Reaction R03459.
(3) 5-Amino-6-(5'-phosphoribosylamino)uracil <=> 5-Amino-6-(5'-phospho-D-ribitylamino)uracil. Reaction R03458.
(4) 5-Amino-6-(5'-phospho-D-ribitylamino)uracil <=> 5-Amino-6-(1-D-ribitylamino)uracil. Reaction R07280.
(5) New starting compound: D-Ribulose 5-phosphate <=> L-3,4-Dihydroxybutan-2-one 4-phosphate. D-Ribulose 5-phosphate <=> L-3,4-Dihydroxybutan-2-one 4-phosphate + Formate (R07281, EC 4.1.99.12). Catalysed by 3,4-dihydroxy 2-butanone 4-phosphate synthase / GTP cyclohydrolase II: A0127_02220.
(6) 5-Amino-6-(1-D-ribitylamino)uracil + L-3,4-Dihydroxybutan-2-one 4-phosphate <=> 6,7-Dimethyl-8-(D-ribityl)lumazine. 5-Amino-6-(1-D-ribitylamino)uracil + L-3,4-Dihydroxybutan-2-one 4-phosphate <=> 6,7-Dimethyl-8-(D-ribityl)lumazine + 2 H2O + Orthophosphate (R04457, EC 2.5.1.78). Catalysed by 6,7-dimethyl-8-ribityllumazine synthase: ribH (A0127_02225).
(7) 6,7-Dimethyl-8-(D-ribityl)lumazine <=> Riboflavin. 2 6,7-Dimethyl-8-(D-ribityl)lumazine <=> Riboflavin + 5-Amino-6-(1-D-ribitylamino)uracil (R00066, EC 2.5.1.9). Catalysed by riboflavin synthase: A0127_02215.
(8) Riboflavin <=> FMN. Reaction R00549.
(9) FMN <=> FAD. ATP + FMN <=> Diphosphate + FAD (R00161, EC 2.7.7.2). Catalysed by FAD synthetase: A0127_03995.

[Further reactions]
- 3-(Imidazol-4-yl)-2-oxopropyl phosphate <=> L-Histidinol phosphate. L-Histidinol phosphate + 2-Oxoglutarate <=> 3-(Imidazol-4-yl)-2-oxopropyl phosphate + L-Glutamate (R03243, EC 2.6.1.9). Catalysed by histidinol-phosphate aminotransferase: A0127_08540.
- L-Glutamate <=> L-Glutamyl-tRNA(Glu). tRNA(Glu) + L-Glutamate + ATP <=> L-Glutamyl-tRNA(Glu) + Diphosphate + AMP (R05578, EC 6.1.1.17). Catalysed by glutamyl-tRNA synthetase: gltX (A0127_08105).
- D-Ribulose 1,5-bisphosphate <=> 2-Phosphoglycolate + 3-Phospho-D-glycerate. D-Ribulose 1,5-bisphosphate + Oxygen <=> 3-Phospho-D-glycerate + 2-Phosphoglycolate (R03140, EC 4.1.1.39). Catalysed by ribulose-bisphosphate carboxylase large chain: A0127_03925.
- 2-Phosphoglycolate <=> Glycolate. 2-Phosphoglycolate + H2O <=> Glycolate + Orthophosphate (R01334, EC 3.1.3.18). Catalysed by phosphoglycolate phosphatase: A0127_03870.
- Glycine <=> L-Serine. 5,10-Methylenetetrahydrofolate + Glycine + H2O <=> Tetrahydrofolate + L-Serine (R00945, EC 2.1.2.1). Catalysed by glycine hydroxymethyltransferase: A0127_02070.
- Hydroxypyruvate <=> D-Glycerate. D-Glycerate + NAD+ <=> Hydroxypyruvate + NADH + H+ (R01388, EC 1.1.1.26). Catalysed by glyoxylate reductase: A0127_01545, A0127_01950.
- Glycine <=> Ammonia. Glycine + Tetrahydrofolate + NAD+ <=> 5,10-Methylenetetrahydrofolate + Ammonia + CO2 + NADH + H+ (R01221, EC 1.4.1.27). Catalysed by glycine cleavage system P protein (glycine dehydrogenase) subunit 1: A0127_08225; glycine cleavage system P protein (glycine dehydrogenase) subunit 2: A0127_08230; glycine cleavage system T protein (aminomethyltransferase): A0127_05120; glycine cleavage system H protein: A0127_03420.
- Demethylmenaquinol <=> Menaquinol. Demethylmenaquinol + S-Adenosyl-L-methionine <=> Menaquinol + S-Adenosyl-L-homocysteine (R09736, EC 2.1.1.163). Catalysed by demethylmenaquinone methyltransferase / 2-methoxy-6-polyprenyl-1,4-benzoquinol methylase: A0127_09355.
- 4-Hydroxy-3-polyprenylbenzoate <=> 2-Polyprenylphenol. 2-Polyprenylphenol + CO2 <=> 4-Hydroxy-3-polyprenylbenzoate (R04985, EC 4.1.1.98). Catalysed by flavin prenyltransferase: A0127_01785.
- 2-Methoxy-6-all-trans-polyprenyl-1,4-benzoquinol <=> 5-Methoxy-2-methyl-3-(all-trans-polyprenyl)benzene-1,4-diol. S-Adenosyl-L-methionine + 2-Methoxy-6-all-trans-polyprenyl-1,4-benzoquinol <=> S-Adenosyl-L-homocysteine + 5-Methoxy-2-methyl-3-(all-trans-polyprenyl)benzene-1,4-diol (R09737, EC 2.1.1.201). Catalysed by demethylmenaquinone methyltransferase / 2-methoxy-6-polyprenyl-1,4-benzoquinol methylase: A0127_09355.
- D-Mannose 6-phosphate <=> D-Mannose 1-phosphate (R01818, EC 5.4.2.8). Catalysed by phosphomannomutase / phosphoglucomutase: A0127_09690.
- D-Mannose 1-phosphate <=> GDP-mannose. GTP + D-Mannose 1-phosphate <=> Diphosphate + GDP-mannose (R00885, EC 2.7.7.13). Catalysed by mannose-1-phosphate guanylyltransferase: A0127_00360.
- Indoleglycerol phosphate <=> Indole. Indoleglycerol phosphate <=> Indole + D-Glyceraldehyde 3-phosphate (R02340, EC 4.2.1.20). Catalysed by tryptophan synthase beta chain: A0127_07915.
- L-Methionine <=> S-Adenosyl-L-methionine. Orthophosphate + Diphosphate + S-Adenosyl-L-methionine <=> ATP + L-Methionine + H2O (R00177, EC 2.5.1.6). Catalysed by S-adenosylmethionine synthetase: A0127_01980.
- L-Aspartate 4-semialdehyde <=> (2S,4S)-4-Hydroxy-2,3,4,5-tetrahydrodipicolinate. L-Aspartate 4-semialdehyde + Pyruvate <=> (2S,4S)-4-Hydroxy-2,3,4,5-tetrahydrodipicolinate + H2O (R10147, EC 4.3.3.7). Catalysed by 4-hydroxy-tetrahydrodipicolinate synthase: A0127_02670, A0127_08725.
- ADP-glucose <=> Amylose. ADP-glucose + Amylose <=> ADP + Amylose (R02421, EC 2.4.1.242). Catalysed by glycogen synthase: A0127_06365.
- Amylose <=> Starch (R02110, EC 2.4.1.18). Catalysed by 1,4-alpha-glucan branching enzyme: A0127_07945.
- Ammonia <=> L-Glutamine. ATP + L-Glutamate + Ammonia <=> ADP + Orthophosphate + L-Glutamine (R00253, EC 6.3.1.2). Catalysed by glutamine synthetase: A0127_06180.
- Carbamoyl phosphate <=> L-Citrulline. Carbamoyl phosphate + L-Ornithine <=> Orthophosphate + L-Citrulline (R01398, EC 2.1.3.3). Catalysed by ornithine carbamoyltransferase: A0127_00730.
- Indoleglycerol phosphate <=> L-Tryptophan. L-Serine + Indoleglycerol phosphate <=> L-Tryptophan + D-Glyceraldehyde 3-phosphate + H2O (R02722, EC 4.2.1.20). Catalysed by tryptophan synthase beta chain: A0127_07915.
- 3-Methyl-2-oxobutanoic acid <=> 2-Dehydropantoate. 5,10-Methylenetetrahydrofolate + 3-Methyl-2-oxobutanoic acid + H2O <=> Tetrahydrofolate + 2-Dehydropantoate (R01226, EC 2.1.2.11). Catalysed by 3-methyl-2-oxobutanoate hydroxymethyltransferase: A0127_02490.
- 2-Dehydropantoate <=> (R)-Pantoate. (R)-Pantoate + NADP+ <=> 2-Dehydropantoate + NADPH + H+ (R02472, EC 1.1.1.169). Catalysed by 2-dehydropantoate 2-reductase: A0127_04910.
- L-Aspartate <=> beta-Alanine. L-Aspartate <=> beta-Alanine + CO2 (R00489, EC 4.1.1.11). Catalysed by tyrosine decarboxylase / aspartate 1-decarboxylase: A0127_06075.
- L-Aspartate 4-semialdehyde <=> L-Homoserine. L-Homoserine + NAD+ <=> L-Aspartate 4-semialdehyde + NADH + H+ (R01773, EC 1.1.1.3). Catalysed by homoserine dehydrogenase: A0127_07070.
- L-Aspartate 4-semialdehyde <=> L-Homoserine. L-Homoserine + NADP+ <=> L-Aspartate 4-semialdehyde + NADPH + H+ (R01775, EC 1.1.1.3). Catalysed by homoserine dehydrogenase: A0127_07070.
- O-Phospho-L-homoserine <=> L-Threonine. O-Phospho-L-homoserine + H2O <=> L-Threonine + Orthophosphate (R01466, EC 4.2.3.1). Catalysed by threonine synthase: A0127_04330, A0127_07815.
- Phenylpyruvate <=> L-Phenylalanine. L-Phenylalanine + 2-Oxoglutarate <=> Phenylpyruvate + L-Glutamate (R00694, EC 2.6.1.1, 2.6.1.9). Catalysed by aspartate aminotransferase: A0127_04025; histidinol-phosphate aminotransferase: A0127_08540.
- Malonyl-CoA <=> Dodecanoyl-[acyl-carrier protein]. Malonyl-CoA + Acetyl-CoA <=> Dodecanoyl-[acyl-carrier protein] (R11671). Catalysed by 3-oxoacyl-[acyl-carrier protein] reductase: A0127_01380, A0127_08905.
- L-Aspartate <=> Oxaloacetate. L-Aspartate + 2-Oxoglutarate <=> Oxaloacetate + L-Glutamate (R00355, EC 2.6.1.1). Catalysed by aspartate aminotransferase: A0127_04025.
- Glycerone phosphate <=> sn-Glycerol 1-phosphate. sn-Glycerol 1-phosphate + NAD+ <=> Glycerone phosphate + NADH + H+ (R05679, EC 1.1.1.261). Catalysed by glycerol-1-phosphate dehydrogenase [NAD(P)+]: egsA (A0127_01135).
- sn-Glycerol 1-phosphate <=> 3-(O-Geranylgeranyl)-sn-glycerol 1-phosphate. Geranylgeranyl diphosphate + sn-Glycerol 1-phosphate <=> Diphosphate + 3-(O-Geranylgeranyl)-sn-glycerol 1-phosphate (R04158, EC 2.5.1.41). Catalysed by phosphoglycerol geranylgeranyltransferase: A0127_00030.
- 3-(O-Geranylgeranyl)-sn-glycerol 1-phosphate <=> 2,3-Bis-(O-geranylgeranyl)-sn-glycerol 1-phosphate. Geranylgeranyl diphosphate + 3-(O-Geranylgeranyl)-sn-glycerol 1-phosphate <=> Diphosphate + 2,3-Bis-(O-geranylgeranyl)-sn-glycerol 1-phosphate (R04520, EC 2.5.1.42). Catalysed by geranylgeranylglycerol-phosphate geranylgeranyltransferase: ubiA (A0127_04680).
- 2,3-Bis-(O-geranylgeranyl)-sn-glycerol 1-phosphate <=> CDP-2,3-bis-(O-geranylgeranyl)-sn-glycerol. CTP + 2,3-Bis-(O-geranylgeranyl)-sn-glycerol 1-phosphate <=> Diphosphate + CDP-2,3-bis-(O-geranylgeranyl)-sn-glycerol (R08966, EC 2.7.7.67). Catalysed by CDP-2,3-bis-(O-geranylgeranyl)-sn-glycerol synthase: A0127_05530.
- 2,3-Bis-(O-geranylgeranyl)-sn-glycerol 1-phosphate <=> 2,3-Bis-(O-phytanyl)-sn-glycerol 1-phosphate. 2,3-Bis-(O-phytanyl)-sn-glycerol 1-phosphate + 8 NAD+ <=> 2,3-Bis-(O-geranylgeranyl)-sn-glycerol 1-phosphate + 8 NADH + 8 H+ (R10325, EC 1.3.1.101). Catalysed by digeranylgeranylglycerophospholipid reductase: A0127_09785.
- 2,3-Bis-(O-geranylgeranyl)-sn-glycerol 1-phosphate <=> 2,3-Bis-(O-phytanyl)-sn-glycerol 1-phosphate. 2,3-Bis-(O-phytanyl)-sn-glycerol 1-phosphate + 8 NADP+ <=> 2,3-Bis-(O-geranylgeranyl)-sn-glycerol 1-phosphate + 8 NADPH + 8 H+ (R10326, EC 1.3.1.101). Catalysed by digeranylgeranylglycerophospholipid reductase: A0127_09785.
- 2,3-Bis-(O-geranylgeranyl)-sn-glycerol 1-phosphate <=> 2,3-Bis-(O-phytanyl)-sn-glycerol 1-phosphate. 2,3-Bis-(O-phytanyl)-sn-glycerol 1-phosphate + Acceptor <=> 2,3-Bis-(O-geranylgeranyl)-sn-glycerol 1-phosphate + Reduced acceptor (R10331, EC 1.3.7.11). Catalysed by digeranylgeranylglycerophospholipid reductase: A0127_09785.
- Glycerone phosphate <=> sn-Glycerol 1-phosphate. sn-Glycerol 1-phosphate + NADP+ <=> Glycerone phosphate + NADPH + H+ (R05680, EC 1.1.1.261). Catalysed by glycerol-1-phosphate dehydrogenase [NAD(P)+]: egsA.
- Pyruvate <=> Phosphoenolpyruvate. ATP + Pyruvate + H2O <=> AMP + Phosphoenolpyruvate + Orthophosphate (R00199, EC 2.7.9.2). Catalysed by pyruvate, water dikinase: A0127_08315.
- Pyruvate <=> Phosphoenolpyruvate. ATP + Pyruvate <=> ADP + Phosphoenolpyruvate (R00200, EC 2.7.1.40). Catalysed by pyruvate kinase: A0127_01775.
- Pyruvate <=> Acetyl-CoA. 2 Reduced ferredoxin + Acetyl-CoA + CO2 + 2 H+ <=> 2 Oxidized ferredoxin + Pyruvate + CoA (R01196, EC 1.2.7.1, 1.2.7.11). Catalysed by pyruvate ferredoxin oxidoreductase alpha subunit: porA (A0127_05020); pyruvate ferredoxin oxidoreductase beta subunit: A0127_05025; pyruvate ferredoxin oxidoreductase delta subunit: porD (A0127_05015); 2-oxoglutarate/2-oxoacid ferredoxin oxidoreductase subunit alpha: A0127_00995, A0127_09265, A0127_09280; 2-oxoglutarate/2-oxoacid ferredoxin oxidoreductase subunit beta: A0127_01000, A0127_09270, A0127_09285; 2-oxoisovalerate/pyruvate ferredoxin oxidoreductase gamma subunit: A0127_04995.
- Oxaloacetate <=> Phosphoenolpyruvate. GTP + Oxaloacetate <=> GDP + Phosphoenolpyruvate + CO2 (R00431, EC 4.1.1.32). Catalysed by phosphoenolpyruvate carboxykinase (GTP): A0127_08120.
- Oxaloacetate <=> Phosphoenolpyruvate. ITP + Oxaloacetate <=> IDP + Phosphoenolpyruvate + CO2 (R00726, EC 4.1.1.32). Catalysed by phosphoenolpyruvate carboxykinase (GTP): A0127_08120.
- 4-Coumarate <=> 4-Hydroxystyrene. 4-Coumarate <=> 4-Hydroxystyrene + CO2 (R02952, EC 4.1.1.102). Catalysed by flavin prenyltransferase: A0127_01785.
- L-Tyrosine <=> 3-(4-Hydroxyphenyl)pyruvate. L-Tyrosine + 2-Oxoglutarate <=> 3-(4-Hydroxyphenyl)pyruvate + L-Glutamate (R00734, EC 2.6.1.1, 2.6.1.9). Catalysed by aspartate aminotransferase: A0127_04025; histidinol-phosphate aminotransferase: A0127_08540.
- L-Tyrosine <=> Tyramine. L-Tyrosine <=> Tyramine + CO2 (R00736, EC 4.1.1.25). Catalysed by tyrosine decarboxylase / aspartate 1-decarboxylase: A0127_06075.
- L-Valine <=> 3-Methyl-2-oxobutanoic acid. L-Valine + Pyruvate <=> 3-Methyl-2-oxobutanoic acid + L-Alanine (R01215, EC 2.6.1.66). Catalysed by alanine-synthesizing transaminase: A0127_09755.
- 2-Oxoglutarate <=> Succinyl-CoA. 2 Reduced ferredoxin + Succinyl-CoA + CO2 + 2 H+ <=> 2 Oxidized ferredoxin + 2-Oxoglutarate + CoA (R01197, EC 1.2.7.11, 1.2.7.3). Catalysed by 2-oxoglutarate/2-oxoacid ferredoxin oxidoreductase subunit alpha: A0127_00995, A0127_09265, A0127_09280; 2-oxoglutarate/2-oxoacid ferredoxin oxidoreductase subunit beta: A0127_01000, A0127_09270, A0127_09285; 2-oxoglutarate ferredoxin oxidoreductase subunit delta: A0127_09260; 2-oxoglutarate ferredoxin oxidoreductase subunit gamma: A0127_09275, A0127_09290.
- L-Glutamate <=> 2-Oxoglutarate. 2 L-Glutamate + NADP+ <=> L-Glutamine + 2-Oxoglutarate + NADPH + H+ (R00114, EC 1.4.1.13). Catalysed by glutamate synthase (NADPH) small chain: A0127_01575, A0127_03435, A0127_06840.
- 3-Phospho-D-glycerate <=> 3-Phospho-D-glyceroyl phosphate. ATP + 3-Phospho-D-glycerate <=> ADP + 3-Phospho-D-glyceroyl phosphate (R01512, EC 2.7.2.3). Catalysed by phosphoglycerate kinase: A0127_09200.
- 3-Phospho-D-glycerate <=> 3-Phosphonooxypyruvate. 3-Phospho-D-glycerate + NAD+ <=> 3-Phosphonooxypyruvate + NADH + H+ (R01513, EC 1.1.1.95). Catalysed by D-3-phosphoglycerate dehydrogenase / 2-oxoglutarate reductase: A0127_04900.
- L-Serine <=> O-Phospho-L-serine. O-Phospho-L-serine + H2O <=> L-Serine + Orthophosphate (R00582, EC 3.1.3.3). Catalysed by phosphoserine phosphatase: A0127_03625.
- L-Serine <=> L-Cysteine. L-Serine + Hydrogen sulfide <=> L-Cysteine + H2O (R00891, EC 4.2.1.22). Catalysed by cystathionine beta-synthase: A0127_10130.
- L-Serine <=> L-Cystathionine. L-Serine + L-Homocysteine <=> L-Cystathionine + H2O (R01290, EC 4.2.1.22). Catalysed by cystathionine beta-synthase: A0127_10130.
- L-Cystathionine <=> L-Cysteine. L-Cystathionine + H2O <=> L-Cysteine + Ammonia + 2-Oxobutanoate (R01001, EC 4.4.1.1). Catalysed by cystathionine gamma-lyase: A0127_10135.
- 2-Phospho-D-glycerate <=> Phosphoenolpyruvate. 2-Phospho-D-glycerate <=> Phosphoenolpyruvate + H2O (R00658, EC 4.2.1.11). Catalysed by enolase 1/2/3: eno (A0127_05420), A0127_07705.
- 2-Phospho-D-glycerate <=> 3-Phospho-D-glycerate (R01518, EC 5.4.2.12). Catalysed by 2,3-bisphosphoglycerate-independent phosphoglycerate mutase: A0127_00820.
- Ammonia <=> Carbamoyl phosphate. ATP + Ammonia + HCO3- <=> ADP + Carbamoyl phosphate + H2O (R00150, EC 2.7.2.2). Catalysed by carbamate kinase: A0127_04745.
- Ammonia <=> L-Glutamine. L-Glutamine + H2O <=> L-Glutamate + Ammonia (R00256, EC 3.5.1.2). Catalysed by phosphoribosylformylglycinamidine synthase subunit PurQ / glutaminase: A0127_03000.
- ATP + Glycerol <=> ADP + sn-Glycerol 3-phosphate (R00847, EC 2.7.1.30). Catalysed by glycerol kinase: A0127_08160.
- ADP <=> ATP. ATP + H2O <=> ADP + Orthophosphate (R00086, EC 3.6.1.15). Catalysed by nucleoside-triphosphatase: A0127_01925.
- ADP <=> ATP. ATP + NDP <=> ADP + Nucleoside triphosphate (R00331, EC 2.7.4.6). Catalysed by nucleoside-diphosphate kinase: A0127_08415.
- S-Adenosylmethioninamine + Putrescine <=> Spermidine. S-Adenosylmethioninamine + Putrescine <=> 5'-Methylthioadenosine + Spermidine (R01920, EC 2.5.1.16). Catalysed by spermidine synthase: A0127_03405.
- sn-Glycerol 3-phosphate <=> Glycerone phosphate. sn-Glycerol 3-phosphate + FAD <=> Glycerone phosphate + FADH2 (R00848, EC 1.1.5.3). Catalysed by glycerol-3-phosphate dehydrogenase: A0127_08165.
- 2-Polyprenyl-6-methoxy-1,4-benzoquinone <=> 2-Polyprenyl-3-methyl-6-methoxy-1,4-benzoquinone. 2-Polyprenyl-6-methoxy-1,4-benzoquinone + S-Adenosyl-L-methionine <=> 2-Polyprenyl-3-methyl-6-methoxy-1,4-benzoquinone + S-Adenosyl-L-homocysteine (R08774). Catalysed by demethylmenaquinone methyltransferase / 2-methoxy-6-polyprenyl-1,4-benzoquinol methylase: A0127_09355.
- D-Fructose 1,6-bisphosphate <=> Glycerone phosphate + D-Glyceraldehyde 3-phosphate (R01068, EC 4.1.2.13). Catalysed by fructose 1,6-bisphosphate aldolase/phosphatase: A0127_04730; fructose-bisphosphate aldolase, class I: A0127_00175.
- D-Glyceraldehyde 3-phosphate <=> Glycerone phosphate (R01015, EC 5.3.1.1). Catalysed by triosephosphate isomerase (TIM): A0127_05580.
- D-Glyceraldehyde 3-phosphate <=> 3-Phospho-D-glyceroyl phosphate. D-Glyceraldehyde 3-phosphate + Orthophosphate + NAD+ <=> 3-Phospho-D-glyceroyl phosphate + NADH + H+ (R01061, EC 1.2.1.59). Catalysed by glyceraldehyde-3-phosphate dehydrogenase (NAD(P)+) (phosphorylating): A0127_01245.
- D-Glyceraldehyde 3-phosphate <=> 3-Phospho-D-glyceroyl phosphate. D-Glyceraldehyde 3-phosphate + Orthophosphate + NADP+ <=> 3-Phospho-D-glyceroyl phosphate + NADPH + H+ (R01063, EC 1.2.1.59). Catalysed by glyceraldehyde-3-phosphate dehydrogenase (NAD(P)+) (phosphorylating): A0127_01245.
- D-Ribose 5-phosphate <=> 5-Phospho-alpha-D-ribose 1-diphosphate. ATP + D-Ribose 5-phosphate <=> AMP + 5-Phospho-alpha-D-ribose 1-diphosphate (R01049, EC 2.7.6.1). Catalysed by ribose-phosphate pyrophosphokinase: A0127_04210.
- D-Ribose 5-phosphate <=> D-Ribulose 5-phosphate (R01056, EC 5.3.1.6). Catalysed by ribose 5-phosphate isomerase A: A0127_07990.
- D-Fructose 6-phosphate <=> D-Fructose 1,6-bisphosphate. D-Fructose 1,6-bisphosphate + H2O <=> D-Fructose 6-phosphate + Orthophosphate (R00762, EC 3.1.3.11). Catalysed by fructose 1,6-bisphosphate aldolase/phosphatase: A0127_04730.
- D-Fructose 6-phosphate <=> D-Fructose 1,6-bisphosphate. ADP + D-Fructose 6-phosphate <=> AMP + D-Fructose 1,6-bisphosphate (R05805, EC 2.7.1.146). Catalysed by ADP-dependent phosphofructokinase/glucokinase: A0127_02440, A0127_09685.
- Indole <=> L-Tryptophan. L-Serine + Indole <=> L-Tryptophan + H2O (R00674, EC 4.2.1.20). Catalysed by tryptophan synthase beta chain: A0127_07915.
- S-Adenosyl-L-methionine <=> S-Adenosylmethioninamine. S-Adenosyl-L-methionine + H+ <=> S-Adenosylmethioninamine + CO2 (R00178, EC 4.1.1.50). Catalysed by S-adenosylmethionine decarboxylase: A0127_07270.
- L-Arginine <=> Agmatine. L-Arginine <=> Agmatine + CO2 (R00566, EC 4.1.1.19). Catalysed by arginine decarboxylase: A0127_03415.
- Agmatine <=> Putrescine. Agmatine + H2O <=> Putrescine + Urea (R01157, EC 3.5.3.11). Catalysed by agmatinase: A0127_00670, A0127_02345.
- D-Glucose 1-phosphate <=> alpha-D-Glucose 6-phosphate (R00959, EC 5.4.2.2). Catalysed by phosphomannomutase / phosphoglucomutase: A0127_09690.
- alpha-D-Glucose 6-phosphate <=> beta-D-Glucose 6-phosphate (R02739, EC 5.3.1.9). Catalysed by glucose-6-phosphate isomerase, archaeal: A0127_09680.
- alpha-D-Glucose 6-phosphate <=> beta-D-Fructose 6-phosphate (R02740, EC 5.3.1.9). Catalysed by glucose-6-phosphate isomerase, archaeal: A0127_09680.
- alpha-D-Glucose 6-phosphate <=> D-Fructose 6-phosphate (R13199, EC 5.3.1.9). Catalysed by glucose-6-phosphate isomerase, archaeal: A0127_09680.
- D-Glucose 1-phosphate <=> D-Glucose 6-phosphate (R08639, EC 5.4.2.2). Catalysed by phosphomannomutase / phosphoglucomutase: A0127_09690.
- D-Glucose 6-phosphate <=> D-Fructose 6-phosphate (R00771, EC 5.3.1.9). Catalysed by glucose-6-phosphate isomerase, archaeal: A0127_09680.
- D-Glucose 6-phosphate <=> 1D-myo-Inositol 3-phosphate (R07324, EC 5.5.1.4). Catalysed by myo-inositol-1-phosphate synthase: A0127_03975.
- 1D-myo-Inositol 3-phosphate <=> myo-Inositol. 1D-myo-Inositol 3-phosphate + H2O <=> myo-Inositol + Orthophosphate (R01187, EC 3.1.3.25). Catalysed by myo-inositol-1(or 4)-monophosphatase: A0127_01145.
- Starch <=> D-Glucose 1-phosphate. Starch + Orthophosphate <=> Amylose + D-Glucose 1-phosphate (R02111, EC 2.4.1.1). Catalysed by glycogen phosphorylase: A0127_08115; 4-alpha-glucanotransferase: A0127_06105.
- Starch <=> Maltose + Dextrin. Starch <=> Dextrin + Maltose (R02112, EC 3.2.1.1, 3.2.1.133). Catalysed by alpha-amylase: A0127_05805; cyclomaltodextrinase / maltogenic alpha-amylase / neopullulanase: A0127_00260.
- Maltodextrin <=> Maltose. Maltodextrin + H2O <=> Maltose (R11262, EC 3.2.1.1, 3.2.1.133). Catalysed by alpha-amylase: A0127_05805; cyclomaltodextrinase / maltogenic alpha-amylase / neopullulanase: A0127_00260.
- AMP <=> ADP. ATP + AMP <=> 2 ADP (R00127, EC 2.7.4.3). Catalysed by adenylate kinase: A0127_01030, A0127_07595, A0127_07970; adenylate kinase: A0127_02605.
- IMP <=> 1-(5'-Phosphoribosyl)-5-formamido-4-imidazolecarboxamide. IMP + H2O <=> 1-(5'-Phosphoribosyl)-5-formamido-4-imidazolecarboxamide (R01127, EC 3.5.4.10). Catalysed by IMP cyclohydrolase: A0127_02240.
- IMP <=> Xanthosine 5'-phosphate. IMP + NAD+ + H2O <=> Xanthosine 5'-phosphate + NADH + H+ (R01130, EC 1.1.1.205). Catalysed by IMP dehydrogenase: A0127_03025.
- Xanthosine 5'-phosphate <=> Xanthosine. Xanthosine 5'-phosphate + H2O <=> Xanthosine + Orthophosphate (R02719, EC 3.1.3.5). Catalysed by 5'/3'-nucleotidase: A0127_09245.
- L-Asparagine <=> L-Aspartate. L-Asparagine + H2O <=> L-Aspartate + Ammonia (R00485, EC 3.5.1.1). Catalysed by L-asparaginase: A0127_06945; L-asparaginase / beta-aspartyl-peptidase: A0127_04140.
- Sulfate <=> Adenylyl sulfate. ATP + Sulfate <=> Diphosphate + Adenylyl sulfate (R00529, EC 2.7.7.4). Catalysed by sulfate adenylyltransferase: A0127_06680.
- L-Asparagine <=> L-Aspartate. ATP + L-Aspartate + L-Glutamine + H2O <=> AMP + Diphosphate + L-Asparagine + L-Glutamate (R00578, EC 6.3.5.4). Catalysed by asparagine synthase (glutamine-hydrolysing): A0127_00390.
- N-Acetylornithine <=> L-Ornithine. N-Acetylornithine + H2O <=> Acetate + L-Ornithine (R00669, EC 3.5.1.16). Catalysed by acetylornithine deacetylase: A0127_02700.
- 5-Phosphoribosylamine <=> 5-Phospho-alpha-D-ribose 1-diphosphate. 5-Phosphoribosylamine + Diphosphate + L-Glutamate <=> L-Glutamine + 5-Phospho-alpha-D-ribose 1-diphosphate + H2O (R01072, EC 2.4.2.14). Catalysed by amidophosphoribosyltransferase: A0127_02950.
- beta-D-Glucose <=> beta-D-Glucose 6-phosphate. beta-D-Glucose + ADP <=> beta-D-Glucose 6-phosphate + AMP (R09086, EC 2.7.1.147). Catalysed by ADP-dependent phosphofructokinase/glucokinase: A0127_02440, A0127_09685.
- 5-Phosphoribosylamine <=> 5'-Phosphoribosylglycinamide. ATP + 5-Phosphoribosylamine + Glycine <=> ADP + Orthophosphate + 5'-Phosphoribosylglycinamide (R04144, EC 6.3.4.13). Catalysed by phosphoribosylamine---glycine ligase: A0127_02985.
- 5'-Phosphoribosyl-N-formylglycinamide <=> 2-(Formamido)-N1-(5'-phosphoribosyl)acetamidine. ATP + 5'-Phosphoribosyl-N-formylglycinamide + L-Glutamine + H2O <=> ADP + Orthophosphate + 2-(Formamido)-N1-(5'-phosphoribosyl)acetamidine + L-Glutamate (R04463, EC 6.3.5.3). Catalysed by phosphoribosylformylglycinamidine synthase subunit PurS: A0127_02995; phosphoribosylformylglycinamidine synthase subunit PurQ / glutaminase: A0127_03000; phosphoribosylformylglycinamidine synthase subunit PurL: A0127_03010.
- 2-(Formamido)-N1-(5'-phosphoribosyl)acetamidine <=> Aminoimidazole ribotide. ATP + 2-(Formamido)-N1-(5'-phosphoribosyl)acetamidine <=> ADP + Orthophosphate + Aminoimidazole ribotide (R04208, EC 6.3.3.1). Catalysed by phosphoribosylformylglycinamidine cyclo-ligase: A0127_02960.
- 5-Carboxyamino-1-(5-phospho-D-ribosyl)imidazole <=> 1-(5-Phospho-D-ribosyl)-5-amino-4-imidazolecarboxylate (R07405, EC 5.4.99.18). Catalysed by 5-(carboxyamino)imidazole ribonucleotide mutase: A0127_02970.
- 1-(5-Phospho-D-ribosyl)-5-amino-4-imidazolecarboxylate <=> 1-(5'-Phosphoribosyl)-5-amino-4-(N-succinocarboxamide)-imidazole. ATP + 1-(5-Phospho-D-ribosyl)-5-amino-4-imidazolecarboxylate + L-Aspartate <=> ADP + Orthophosphate + 1-(5'-Phosphoribosyl)-5-amino-4-(N-succinocarboxamide)-imidazole (R04591, EC 6.3.2.6). Catalysed by phosphoribosylaminoimidazole-succinocarboxamide synthase: A0127_02250, A0127_02955.
- 1-(5'-Phosphoribosyl)-5-amino-4-(N-succinocarboxamide)-imidazole <=> 1-(5'-Phosphoribosyl)-5-amino-4-imidazolecarboxamide. 1-(5'-Phosphoribosyl)-5-amino-4-(N-succinocarboxamide)-imidazole <=> Fumarate + 1-(5'-Phosphoribosyl)-5-amino-4-imidazolecarboxamide (R04559, EC 4.3.2.2). Catalysed by adenylosuccinate lyase: A0127_01905.
- 1-(5'-Phosphoribosyl)-5-amino-4-imidazolecarboxamide <=> 1-(5'-Phosphoribosyl)-5-formamido-4-imidazolecarboxamide. Formate + ATP + 1-(5'-Phosphoribosyl)-5-amino-4-imidazolecarboxamide <=> ADP + Orthophosphate + 1-(5'-Phosphoribosyl)-5-formamido-4-imidazolecarboxamide (R06975, EC 6.3.4.23). Catalysed by 5-formaminoimidazole-4-carboxamide-1-(beta)-D-ribofuranosyl 5'-monophosphate synthetase: A0127_02245, A0127_02990, A0127_03015.
- 5'-Phosphoribosylglycinamide <=> 5'-Phosphoribosyl-N-formylglycinamide. Formate + ATP + 5'-Phosphoribosylglycinamide <=> ADP + Orthophosphate + 5'-Phosphoribosyl-N-formylglycinamide (R06974, EC 6.3.1.21). Catalysed by phosphoribosylglycinamide formyltransferase 2: A0127_02965.
- 2-Octaprenyl-6-methoxy-1,4-benzoquinone <=> 2-Octaprenyl-3-methyl-6-methoxy-1,4-benzoquinone. 2-Octaprenyl-6-methoxy-1,4-benzoquinone + S-Adenosyl-L-methionine <=> 2-Octaprenyl-3-methyl-6-methoxy-1,4-benzoquinone + S-Adenosyl-L-homocysteine (R04990). Catalysed by demethylmenaquinone methyltransferase / 2-methoxy-6-polyprenyl-1,4-benzoquinol methylase: A0127_09355.
- alpha-D-Glucose <=> alpha-D-Glucose 6-phosphate. alpha-D-Glucose + ADP <=> alpha-D-Glucose 6-phosphate + AMP (R09085, EC 2.7.1.147). Catalysed by ADP-dependent phosphofructokinase/glucokinase: A0127_02440, A0127_09685.
- UDP-glucose <=> Amylose. UDP-glucose + Amylose <=> UDP + Amylose (R00292, EC 2.4.1.242). Catalysed by glycogen synthase: A0127_06365.

The pathway described above: Biosynthesis of secondary metabolites - Thermococcus peptonophilus
KEGG pathway tpep01110
Class: Pathway map

[Modules complete in this genome]
- C10-C20 isoprenoid biosynthesis, bacteria (M00364)
- C10-C20 isoprenoid biosynthesis, archaea (M00365)
- C5 isoprenoid biosynthesis, mevalonate pathway, archaea (M00849)
- dTDP-L-Rha biosynthesis, Glc-1P => dTDP-L-Rha (M00793)

[Related pathways]
- Glycolysis / Gluconeogenesis; Citrate cycle (TCA cycle); Pentose phosphate pathway; Ubiquinone and other terpenoid-quinone biosynthesis; Arginine biosynthesis; Purine metabolism; Alanine, aspartate and glutamate metabolism; Glycine, serine and threonine metabolism; Monobactam biosynthesis; Cysteine and methionine metabolism; Valine, leucine and isoleucine degradation; Lysine biosynthesis; Phenylalanine, tyrosine and tryptophan biosynthesis; Novobiocin biosynthesis; Cyanoamino acid metabolism; Starch and sucrose metabolism; Streptomycin biosynthesis; Polyketide sugar unit biosynthesis; Acarbose and validamycin biosynthesis; Glycerophospholipid metabolism; Glyoxylate and dicarboxylate metabolism; Butanoate metabolism; Riboflavin metabolism; Pantothenate and CoA biosynthesis; Porphyrin metabolism; Terpenoid backbone biosynthesis
